One subsystem of SRR9219867.asm1 (Gibbons-Lab/2021_microbiome_course_data), a genome-scale metabolic model of an organism or community that the file does not name: 10 reactions and 1 gene.
The model file names no subsystems; reactions are grouped by the subsystem or pathway that their identifiers have in BiGG, VMH, KEGG or MetaCyc, so a group may be only a fragment of its pathway.

1. Toluene monooxygenase  pWW0, EC 1.14.13.-
   H+ + NADH + O2 + P-methyltoluene -> 4-methylbenzyl alcohol + H2O + NAD+  (cytosol)
   KEGG R05288; MetaNetX MNXR103354

2. Benzyl alcohol dehydrogenase, EC 1.1.1.21, 1.1.1.90
   4-methylbenzyl alcohol + NAD+ -> P-methylbenzaldehyde + H+ + NADH  (cytosol)
   KEGG R05282; MetaNetX MNXR95030

3. Benzaldehyde dehydrogenase, EC 1.2.1.28, 1.2.1.3, 1.2.1.7
   P-methylbenzaldehyde + H2O + NAD+ -> 2 H+ + NADH + P-toluate  (cytosol)
   MetaNetX MNXR95031

4. Benzoate 1 2 dioxygenase, EC 1.14.12.-, 1.14.12.10
   H+ + NADH + O2 + P-toluate -> Cis-1,2-Dihydroxy-4-methylcyclohexa-3,5-diene-1-carboxylate + NAD+  (cytosol)
   KEGG R05290; MetaNetX MNXR103333

5. 1 2 dihydrodihydroxybenzoate dehydrogenase, EC 1.3.1.67
   Cis-1,2-Dihydroxy-4-methylcyclohexa-3,5-diene-1-carboxylate + NAD+ -> 4-Methylcatechol + CO2 + NADH  (cytosol)
   Rhea 24228, 24229; KEGG R05292; MetaNetX MNXR97355

6. Catechol 2 3 dioxygenase, EC 1.13.11.2
   4-Methylcatechol + O2 -> H+ + 2-Hydroxy-5-methyl-cis,cis-muconic semialdehyde  (cytosol)
   KEGG R05295; MetaNetX MNXR95032

7. 2 hydroxymuconic semi aldehyde  p xylene, EC 3.7.1.9
   H2O + 2-Hydroxy-5-methyl-cis,cis-muconic semialdehyde -> 2-Hydroxy-cis-hex-2,4-dienoate + Formate + H+  (cytosol)
   KEGG R05865; MetaNetX MNXR138520

8. 2 oxopent 4 enoate hydratase p xylene, EC 4.2.1.132, 4.2.1.80
   2-Hydroxy-cis-hex-2,4-dienoate + H2O -> 4-Hydroxy-2-oxohexanoic acid  (cytosol)
   KEGG R05864; MetaNetX MNXR138673

9. 4-hydroxy-2-oxopentanoate aldolase(p-xylene), EC 4.1.2.n4, 4.1.3.39, 4.1.3.43
   4-Hydroxy-2-oxohexanoic acid -> Propanal + Pyruvate  (cytosol)
   Genes: k141_222_11
   KEGG R05298; MetaNetX MNXR100680

10. Toluene monooxygenase  pWW0, EC 1.14.13, 1.14.13.
   H+ + NADH + O2 + Toluene -> Benzyl alcohol + H2O + NAD+  (cytosol)
   MetaNetX MNXR105230

Subsystem: Aromatic Compounds Degradation, Toluene Pathway